One subsystem of EMBL GEMs Enterococcus pallens ATCC BAA 351, a genome-scale metabolic model of Enterococcus pallens ATCC BAA 351: 11 reactions and 22 genes.
The model file names no subsystems; reactions are grouped by the subsystem or pathway that their identifiers have in BiGG, VMH, KEGG or MetaCyc, so a group may be only a fragment of its pathway.

reaction | equation | compartment | EC | gene rule | PMID
D-serine dehydrogenase | NADP+ + D-Serine <-> 2-Aminomalonate semialdehyde + H+ + NADPH | cytosol | - | WP_010759299.1 | -
L-serine dehydrogenase | NADP+ + L-Serine <-> 2-Aminomalonate semialdehyde + H+ + NADPH | cytosol | 1.1.1.276 | WP_010759241.1 or WP_010759299.1 | -
Glycerate kinase | ATP + (R)-Glycerate -> D-Glycerate 2-phosphate + ADP + H+ | cytosol | 2.7.1.31 | WP_010757291.1 | -
Phosphoglycerate dehydrogenase | 3-Phospho-D-glycerate + NAD+ -> 3-Phosphohydroxypyruvate + H+ + NADH | cytosol | 1.1.1.95 | WP_010755206.1 or WP_010755483.1 or WP_010756554.1 or WP_010756951.1 or WP_010757372.1 or WP_010759157.1 or WP_010759438.1 or WP_081633025.1 | -
Phosphoserine transaminase | 3-Phosphohydroxypyruvate + L-Glutamate -> 2-Oxoglutarate + O-Phospho-L-serine | cytosol | 2.6.1.52 | WP_010756950.1 | -
Phosphoserine phosphatase (L-serine) | H2O + O-Phospho-L-serine -> Phosphate + L-Serine | cytosol | 3.1.3.3 | WP_010759890.1 | -
Glycine hydroxymethyltransferase, reversible | L-Serine + 5,6,7,8-Tetrahydrofolate <-> Glycine + H2O + 5,10-Methylenetetrahydrofolate | cytosol | 2.1.2.1 | WP_034692592.1 | -
Glycine C-acetyltransferase | Acetyl-CoA + Glycine <-> L-2-Amino-3-oxobutanoate + CoA | cytosol | 2.3.1.37 | WP_010755148.1 | -
L-serine deaminase | L-Serine -> Ammonium + Pyruvate | cytosol | 4.3.1.19 | WP_010757198.1 or (WP_010755734.1 and WP_010758372.1) or (WP_010758371.1 and WP_010759647.1) | -
Sarcosine oxidase | H2O + O2 + Sarcosine -> Formaldehyde + Glycine + Hydrogen peroxide | cytosol | 1.5.3.1 | WP_010757323.1 | -
L-threonine dehydrogenase | NAD+ + L-Threonine -> L-2-Amino-3-oxobutanoate + H+ + NADH | cytosol | 1.1.1.103 | WP_010755234.1 | -

Subsystem: Glycine and Serine Metabolism